One subsystem of Neisseria meningitidis MC58 SEED model (ModelSEED/ProjectNotebooks), a genome-scale metabolic model of Neisseria meningitidis MC58: 11 reactions and 11 genes.

1. IMP 1,2-hydrolase (decyclizing), EC 3.5.4.10
   H2O + IMP ⇌ FAICAR  (cytosol)
   Genes: peg.954

2. 10-Formyltetrahydrofolate:5'-phosphoribosyl-5-amino-4-, EC 2.1.2.3
   10-Formyltetrahydrofolate + AICAR ⇌ Tetrahydrofolate + FAICAR  (cytosol)
   Genes: peg.954

3. 10-Formyltetrahydrofolate:5'-phosphoribosylglycinamide, EC 2.1.2.2
   10-Formyltetrahydrofolate + GAR ⇌ H+ + Tetrahydrofolate + N-Formyl-GAR  (cytosol)
   Genes: peg.1507

4. 5'-Phosphoribosylformylglycinamide:L-glutamine amido-ligase, EC 6.3.5.3
   H2O + ATP + L-Glutamine + N-Formyl-GAR → ADP + Phosphate + L-Glutamate + H+ + 5'-Phosphoribosylformylglycinamidine  (cytosol)
   Genes: peg.1922

5. 2-(Formamido)-N1-(5-phosphoribosyl)acetamidine cyclo-ligase, EC 6.3.3.1
   ATP + 5'-Phosphoribosylformylglycinamidine ⇌ ADP + Phosphate + H+ + AIR  (cytosol)
   Genes: peg.1209

6. 1-(5-Phosphoribosyl)-5-amino-4-carboxyimidazole:L-aspartate ligase, EC 6.3.2.6
   ATP + L-Aspartate + 5'-Phosphoribosyl-4-carboxy-5-aminoimidazole → ADP + Phosphate + 2 H+ + SAICAR  (cytosol)
   Genes: peg.733

7. 1-(5'-Phosphoribosyl)-5-amino-4-(N-succinocarboxamide)-imidazole, EC 4.3.2.2
   SAICAR ⇌ Fumarate + AICAR  (cytosol)
   Genes: peg.274

8. ATP:D-ribose-5-phosphate pyrophosphotransferase, EC 2.7.6.1
   ATP + ribose-5-phosphate ⇌ AMP + PRPP  (cytosol)
   Genes: peg.850

9. 5-Phosphoribosylamine:pyrophosphate phosphoribosyltransferase, EC 2.4.2.14
   H2O + L-Glutamine + PRPP → PPi + L-Glutamate + 5-Phosphoribosylamine  (cytosol)
   Genes: peg.666

10. 5-Phospho-D-ribosylamine:glycine ligase (ADP-forming), EC 6.3.4.13
   ATP + Glycine + 5-Phosphoribosylamine → ADP + Phosphate + H+ + GAR  (cytosol)
   Genes: peg.2070

11. 1-(5-Phospho-D-ribosyl)-5-amino-4-imidazolecarboxylate carboxy-lyase, EC 4.1.1.21
   H+ + 5'-Phosphoribosyl-4-carboxy-5-aminoimidazole → CO2 + AIR  (cytosol)
   Genes: peg.1385 or peg.987

Subsystem: De Novo Purine Biosynthesis